bg11-EX_photon_e:478.046-treatment_7h_40.5Context_Model (extrevaro/e-merlin): Glycolysis / Gluconeogenesis
Organism: an organism or community that the file does not name
22 reactions and 32 genes.
The model file names no subsystems; reactions are grouped by the subsystem or pathway that their identifiers have in BiGG, VMH, KEGG or MetaCyc, so a group may be only a fragment of its pathway.

reaction | equation | compartment | EC | gene rule | PMID
Alcohol dehydrogenase (ethanol, NADP) | NADP+ + Ethanol <-> H+ + NADPH + Acetaldehyde | cytosol | 1.1.1.1, 1.1.1.184, 1.1.1.2 | SGL_RS11340 | -
Enolase | D-Glycerate 2-phosphate <-> H2O + Phosphoenolpyruvate | cytosol | 4.2.1.11 | SGL_RS17675 | -
Pyruvate kinase | ADP C10H12N5O10P2 + H+ + Phosphoenolpyruvate -> ATP C10H12N5O13P3 + Pyruvate | cytosol | 2.7.1.40 | SGL_RS07035 or SGL_RS15640 | -
Pyruvate-ferredoxin oxidoreductase | CoA + Pyruvate + 2 Oxidized ferredoxin -> H+ + CO2 + Acetyl-CoA + 2 Reduced ferredoxin | cytosol | 1.2.7.1, 1.2.7.11 | SGL_RS16420 | -
Phosphoenolpyruvate synthase | H2O + ATP C10H12N5O13P3 + Pyruvate -> 2 H+ + Phosphate + AMP C10H12N5O7P + Phosphoenolpyruvate | cytosol | 2.7.9.2 | SGL_RS15890 | -
Pyruvate dehydrogenase | NAD+ + CoA + Pyruvate -> NADH + CO2 + Acetyl-CoA | cytosol | 1.2.1, 1.2.1.51, 1.2.4.1 | SGL_RS02780 or SGL_RS12465 or (SGL_RS06345 and SGL_RS12345) | -
Phosphoglycerate mutase | D-Glycerate 2-phosphate <-> 3-Phospho-D-glycerate | cytosol | 5.4.2.1, 5.4.2.11, 5.4.2.12 | SGL_RS02245 or SGL_RS06605 or SGL_RS12450 or SGL_RS14390 | -
Phosphoglycerate kinase | ATP C10H12N5O13P3 + 3-Phospho-D-glycerate <-> ADP C10H12N5O10P2 + 3-Phospho-D-glyceroyl phosphate | cytosol | 2.7.2.3 | SGL_RS11980 | -
Glyceraldehyde-3-phosphate dehydrogenase (NAD(P)+) (phosphorylating) | H+ + NADPH + 3-Phospho-D-glyceroyl phosphate -> NADP+ + Phosphate + Glyceraldehyde 3-phosphate | cytosol | 1.2.1.13, 1.2.1.59 | SGL_RS17045 | -
Fructose-bisphosphate aldolase | D-Fructose 1,6-bisphosphate <-> Glyceraldehyde 3-phosphate + Dihydroxyacetone phosphate | cytosol | 4.1.2.13 | SGL_RS11345 or SGL_RS13385 | -
Triose-phosphate isomerase | Dihydroxyacetone phosphate <-> Glyceraldehyde 3-phosphate | cytosol | 5.3.1.1 | SGL_RS13180 | -
Diphosphoglyceromutase | 3-Phospho-D-glyceroyl phosphate <-> H+ + 2 3 Disphospho D glycerate C3H3O10P2 | cytosol | 5.4.2.4 | SGL_RS12450 | -
Hexokinase (D-glucose:ATP) | ATP C10H12N5O13P3 + D-Glucose -> ADP C10H12N5O10P2 + D-Glucose 6-phosphate + H+ | cytosol | 2.7.1.1, 2.7.1.2 | SGL_RS12595 or SGL_RS15590 | -
Glucose-6-phosphate isomerase | D-Glucose 6-phosphate <-> D-Fructose 6-phosphate | cytosol | 5.3.1.9 | SGL_RS10125 | -
Phosphofructokinase | ATP C10H12N5O13P3 + D-Fructose 6-phosphate -> ADP C10H12N5O10P2 + H+ + D-Fructose 1,6-bisphosphate | cytosol | 2.7.1.11 | SGL_RS03255 or SGL_RS16400 | -
Fructose-bisphosphatase | H2O + D-Fructose 1,6-bisphosphate -> Phosphate + D-Fructose 6-phosphate | cytosol | 3.1.3.11 | SGL_RS09170 or SGL_RS11420 | -
Glucokinase | ATP C10H12N5O13P3 + D-Glucose -> ADP C10H12N5O10P2 + H+ + Beta D glucose 6 phosphate C6H11O9P | cytosol | - | SGL_RS15590 | -
Glycogen phosphorylase | Phosphate + Branching glycogen -> D-Glucose 1-phosphate | cytosol | 2.4.1.1 | SGL_RS06895 or SGL_RS07100 | -
Glucose-1-phosphate adenylyltransferase | ATP C10H12N5O13P3 + H+ + D-Glucose 1-phosphate -> Diphosphate + ADPglucose C16H23N5O15P2 | cytosol | 2.7.7.27 | SGL_RS18090 | -
Glycogen synthase (ADPGlc) | ADPglucose C16H23N5O15P2 -> ADP C10H12N5O10P2 + H+ + Glycogen C6H10O5 | cytosol | 2.4.1.21 | SGL_RS02105 or SGL_RS12525 | -
1,4-alpha-glucan branching enzyme (glycogen -> bglycogen) | Glycogen C6H10O5 -> Branching glycogen | cytosol | 2.4.1.18 | SGL_RS12820 | -
Glycogen phosphorylase | Phosphate + Glycogen C6H10O5 -> D-Glucose 1-phosphate | cytosol | - | SGL_RS06895 or SGL_RS07100 | -

Genes: SGL_RS11340, SGL_RS17675, SGL_RS11345, SGL_RS13385, SGL_RS09170, SGL_RS11420, SGL_RS17045, SGL_RS06895, SGL_RS07100, SGL_RS12820, SGL_RS18090, SGL_RS02105, SGL_RS12525, SGL_RS12450, SGL_RS16420, SGL_RS03255, SGL_RS16400, SGL_RS02245, SGL_RS06605, SGL_RS14390, SGL_RS07035, SGL_RS15640, SGL_RS10125, SGL_RS11980, SGL_RS13180, SGL_RS15890, SGL_RS12595, SGL_RS15590, SGL_RS02780, SGL_RS12465, SGL_RS06345, SGL_RS12345